De Novo Triacylglycerol Biosynthesis TG(20:2(11Z,14Z)/20:1(11Z)/20:2(11Z,14Z)) (SMP0034666, PW035568)

Organism: Homo sapiens
Category: Metabolite Pathway / Metabolic

Description
A triglyceride (TG, triacylglycerol, TAG, or triacylglyceride) is an ester derived from glycerol and three fatty acids. Triglycerides are the main constituents of body fat in humans and other animals, as well as vegetable fat. They are also present in the blood to enable the bidirectional transference of adipose fat and blood glucose from the liver, and are a major component of human skin oils. (Wikipedia) De novo biosynthesis of triglycerides is also known as the phosphatidic acid pathway, and it is mainly associated with the liver and adipose tissue. All membrane-localized enzymes are coloured dark green in the image. First, dihydroxyacetone phosphate (or glycerone phosphate) from glycolysis is used by the cytosolic enzyme glycerol-3-phosphate dehydrogenase [NAD(+)] to synthesize sn-glycerol 3-phosphate. Second, the mitochondrial outer membrane enzyme glycerol-3-phosphate acyltransferase esterifies an acyl-group to the sn-1 position of sn-glycerol 3-phosphate to form 1-acyl-sn-glycerol 3-phosphate (lysophosphatidic acid or LPA). The next three steps are localized to the endoplasmic reticulum membrane. The enzyme 1-acyl-sn-glycerol-3-phosphate acyltransferase converts LPA into phosphatidic acid (1,2-diacyl-sn-glycerol 3-phosphate) by esterifying an acyl-group to the sn-2 position of the glycerol backbone. Next, magnesium-dependent phosphatidate phosphatase catalyzes the conversion of phosphatidic acid into diacylglycerol. Last, the enzyme diacylglycerol O-acyltransferase synthesizes triacylglycerol from diacylglycerol and a fatty acyl-CoA.

Proteins
Glycerol-3-phosphate acyltransferase 1, mitochondrial (GPAM, Q9HCL2); Glycerol-3-phosphate dehydrogenase [NAD(+)], cytoplasmic (GPD1, P21695); 1-acyl-sn-glycerol-3-phosphate acyltransferase alpha (AGPAT1, Q99943); Diacylglycerol O-acyltransferase 1 (DGAT1, O75907); Phosphatidate phosphatase LPIN1 (LPIN1, Q14693)

Metabolites
Coenzyme A; DG(20:2(11Z,14Z)/20:1(11Z)/0:0); Dihydroxyacetone phosphate; Eicosadienoyl-CoA; Glycerol 3-phosphate; Gondoyl-CoA; Hydrogen Ion; LPA(20:2(11Z,14Z)/0:0); NAD; NADH; PA(20:2(11Z,14Z)/20:1(11Z)); Phosphate; TG(20:2(11Z,14Z)/20:1(11Z)/20:2(11Z,14Z)); Water

Reactions and transport
1. NADH + Dihydroxyacetone phosphate + Hydrogen Ion => NAD + Glycerol 3-phosphate; enzyme: Glycerol-3-phosphate dehydrogenase [NAD(+)], cytoplasmic (GPD1)
2. Eicosadienoyl-CoA + Glycerol 3-phosphate => Coenzyme A + LPA(20:2(11Z,14Z)/0:0); enzyme: Glycerol-3-phosphate acyltransferase 1, mitochondrial (GPAM)
3. Gondoyl-CoA + LPA(20:2(11Z,14Z)/0:0) => Coenzyme A + PA(20:2(11Z,14Z)/20:1(11Z)); enzyme: 1-acyl-sn-glycerol-3-phosphate acyltransferase alpha (AGPAT1)
4. PA(20:2(11Z,14Z)/20:1(11Z)) + Water => DG(20:2(11Z,14Z)/20:1(11Z)/0:0) + Phosphate; enzyme: Phosphatidate phosphatase LPIN1 (LPIN1)
5. DG(20:2(11Z,14Z)/20:1(11Z)/0:0) + Eicosadienoyl-CoA => Coenzyme A + TG(20:2(11Z,14Z)/20:1(11Z)/20:2(11Z,14Z)); enzyme: Diacylglycerol O-acyltransferase 1 (DGAT1)

Linked pathways
Glycolysis via Dihydroxyacetone phosphate

References
PMID 18238778, PMID 21873652, PMID 16214399, PMID 8944226, PMID 24549054, PMID 7772607, PMID 14702039, PMID 17974005